One subsystem of 1126011.4 (emmamglass/PATHGENN), a genome-scale metabolic model of Listeria monocytogenes 07PF0776: 9 reactions and 4 genes.
The model file names no subsystems; reactions are grouped by the subsystem or pathway that their identifiers have in BiGG, VMH, KEGG or MetaCyc, so a group may be only a fragment of its pathway.
The model names genes by KEGG entries, such as lmc:Lm4b_01423. These are probably homologs, not this organism's own genes.

1. Acetyl-Coa C-Acyltransferase, Putative / 3-Ketoacyl-Coa Thiolase, Putative, EC 2.3.1.16, 2.3.1.9
   Acetyl-CoA + Butyryl-CoA <=> 3-Oxohexanoyl-CoA + CoA  (cytosol)
   Genes: lmc:Lm4b_01423

2. Palmitoyl-Coa Deacylase, EC 3.1.2.2, 3.1.2.22
   H2O + Palmitoyl-CoA => CoA + H+ + Palmitate  (cytosol)
   Genes: vbc:C5Q97_20690 or nfl:COO91_01788

3. Enoyl-Coa Hydratase (C8:0), EC 4.2.1.17, 4.2.1.74
   (S)-Hydroxyoctanoyl-CoA <=> (2E)-Octenoyl-CoA + H2O  (cytosol)
   Genes: dex:HWD60_13890

4. Enoyl-Coa Hydratase (C6:0), EC 4.2.1.-, 4.2.1.17, 4.2.1.74
   (S)-Hydroxyhexanoyl-CoA <=> (2E)-Hexenoyl-CoA + H2O  (cytosol)
   Genes: dex:HWD60_13890

5. Enoyl-Coa Hydratase (C14:0), EC 4.2.1.17, 4.2.1.74
   (S)-3-Hydroxytetradecanoyl-CoA <=> (2E)-Tetradecenoyl-CoA + H2O  (cytosol)
   Genes: dex:HWD60_13890

6. Enoyl-Coa Hydratase (C12:0), EC 4.2.1.17, 4.2.1.74
   (S)-3-Hydroxydodecanoyl-CoA <=> (2E)-Dodecenoyl-CoA + H2O  (cytosol)
   Genes: dex:HWD60_13890

7. Enoyl-Coa Hydratase (C10:0), EC 4.2.1.17, 4.2.1.74
   (S)-Hydroxydecanoyl-CoA <=> (2E)-Decenoyl-CoA + H2O  (cytosol)
   Genes: dex:HWD60_13890

8. (3S)-3-Hydroxyacyl-CoA hydro-lyase, EC 4.2.1.-, 4.2.1.134, 4.2.1.17
   (S)-3-Hydroxyacyl-CoA <=> trans-2-Enoyl-CoA + H2O  (cytosol)
   Genes: dex:HWD60_13890

9. Enoyl-Coa Hydratase (C16:0), EC 4.2.1.17, 4.2.1.74
   (S)-3-Hydroxyhexadecanoyl-CoA <=> (2E)-Hexadecenoyl-CoA + H2O  (cytosol)
   Genes: dex:HWD60_13890

Genes: lmc:Lm4b_01423, vbc:C5Q97_20690, nfl:COO91_01788, dex:HWD60_13890

Subsystem: Fatty acid elongation